Pyrimidine metabolism in Homo sapiens (part 2 of 2)
Subsystem of ecModel (SysBioChalmers/EnzymeConstrained_humanModels), a genome-scale metabolic model of Homo sapiens. It holds 386 reactions and 73 genes.

reaction | equation | compartment | EC | gene rule | PMID
(reversible) (No5) | 1.0522e-06 prot_O75414 [extracellular] + pmet_HMR_4006_REV [cytosol] => ADP [cytosol] + UTP [cytosol] | several | - | NME6 | -
(reversible) (No6) | 1.0522e-06 prot_P15531 [extracellular] + pmet_HMR_4006_REV [cytosol] => ADP [cytosol] + UTP [cytosol] | several | - | NME1 | -
(reversible) (No7) | 1.0522e-06 prot_P22392 [extracellular] + pmet_HMR_4006_REV [cytosol] => ADP [cytosol] + UTP [cytosol] | several | - | NME2 | -
(arm) | ADP + CTP => pmet_HMR_4030 | mitochondria | - | NME1-NME2 or NME3 or NME4 or NME5 or NME7 or NME6 or NME1 or NME2 | -
(No1) | 1.213e-06 prot_Q13232 [extracellular] + pmet_HMR_4030 [mitochondria] => ATP [mitochondria] + CDP [mitochondria] | several | - | NME3 | -
(reversible) (arm) | ATP + CDP => pmet_HMR_4030_REV | mitochondria | - | NME1-NME2 or NME3 or NME4 or NME5 or NME7 or NME6 or NME1 or NME2 | -
(reversible) (No1) | 1.0522e-06 prot_Q13232 [extracellular] + pmet_HMR_4030_REV [mitochondria] => ADP [mitochondria] + CTP [mitochondria] | several | - | NME3 | -
(reversible) (No2) | 1.0522e-06 prot_O00746 [extracellular] + pmet_HMR_4030_REV [mitochondria] => ADP [mitochondria] + CTP [mitochondria] | several | - | NME4 | -
(reversible) (No3) | 1.0522e-06 prot_P56597 [extracellular] + pmet_HMR_4030_REV [mitochondria] => ADP [mitochondria] + CTP [mitochondria] | several | - | NME5 | -
(reversible) (No4) | 1.0522e-06 prot_Q9Y5B8 [extracellular] + pmet_HMR_4030_REV [mitochondria] => ADP [mitochondria] + CTP [mitochondria] | several | - | NME7 | -
(reversible) (No5) | 1.0522e-06 prot_O75414 [extracellular] + pmet_HMR_4030_REV [mitochondria] => ADP [mitochondria] + CTP [mitochondria] | several | - | NME6 | -
(reversible) (No6) | 1.0522e-06 prot_P15531 [extracellular] + pmet_HMR_4030_REV [mitochondria] => ADP [mitochondria] + CTP [mitochondria] | several | - | NME1 | -
(reversible) (No7) | 1.0522e-06 prot_P22392 [extracellular] + pmet_HMR_4030_REV [mitochondria] => ADP [mitochondria] + CTP [mitochondria] | several | - | NME2 | -
(No2) | 1.213e-06 prot_O00746 [extracellular] + pmet_HMR_4030 [mitochondria] => ATP [mitochondria] + CDP [mitochondria] | several | - | NME4 | -
(No3) | 1.213e-06 prot_P56597 [extracellular] + pmet_HMR_4030 [mitochondria] => ATP [mitochondria] + CDP [mitochondria] | several | - | NME5 | -
(No4) | 1.213e-06 prot_Q9Y5B8 [extracellular] + pmet_HMR_4030 [mitochondria] => ATP [mitochondria] + CDP [mitochondria] | several | - | NME7 | -
(No5) | 1.213e-06 prot_O75414 [extracellular] + pmet_HMR_4030 [mitochondria] => ATP [mitochondria] + CDP [mitochondria] | several | - | NME6 | -
(No6) | 1.213e-06 prot_P15531 [extracellular] + pmet_HMR_4030 [mitochondria] => ATP [mitochondria] + CDP [mitochondria] | several | - | NME1 | -
(No7) | 1.213e-06 prot_P22392 [extracellular] + pmet_HMR_4030 [mitochondria] => ATP [mitochondria] + CDP [mitochondria] | several | - | NME2 | -
(arm) | ADP + dCTP => pmet_HMR_4670 | cytosol | - | NME1-NME2 or NME3 or NME4 or NME5 or NME7 or NME6 or NME1 or NME2 | -
(No1) | 1.9841e-07 prot_Q13232 [extracellular] + pmet_HMR_4670 [cytosol] => ATP [cytosol] + dCDP [cytosol] | several | - | NME3 | -
(No1) | ADP [cytosol] + dCDP [cytosol] + 1.4775e-06 prot_P30085 [extracellular] => ATP [cytosol] + dCMP [cytosol] | several | - | CMPK1 | -
(arm) | dCMP + H2O => pmet_HMR_4510 | cytosol | - | ACP3 or NT5C2 or NT5C1A or NT5C3A or NT5C or NT5E or NT5C3B or RBAK or NT5C1B or NT5M | -
(No1) | 9.6117e-07 prot_P15309 [extracellular] + pmet_HMR_4510 [cytosol] => deoxycytidine [cytosol] + Pi [cytosol] | several | - | ACP3 | -
(No1) | ATP [cytosol] + deoxycytidine [cytosol] + 0.00069444 prot_P27707 [extracellular] => ADP [cytosol] + dCMP [cytosol] + H+ [cytosol] | several | - | DCK | -
(reversible) (No1) | ATP [cytosol] + dCMP [cytosol] + 3.8052e-06 prot_P30085 [extracellular] => ADP [cytosol] + dCDP [cytosol] | several | - | CMPK1 | -
(reversible) (arm) | ATP + dCDP => pmet_HMR_4670_REV | cytosol | - | NME1-NME2 or NME3 or NME4 or NME5 or NME7 or NME6 or NME1 or NME2 | -
(reversible) (No1) | 1.0522e-06 prot_Q13232 [extracellular] + pmet_HMR_4670_REV [cytosol] => ADP [cytosol] + dCTP [cytosol] | several | - | NME3 | -
(reversible) (No2) | 1.0522e-06 prot_O00746 [extracellular] + pmet_HMR_4670_REV [cytosol] => ADP [cytosol] + dCTP [cytosol] | several | - | NME4 | -
(reversible) (No3) | 1.0522e-06 prot_P56597 [extracellular] + pmet_HMR_4670_REV [cytosol] => ADP [cytosol] + dCTP [cytosol] | several | - | NME5 | -
(reversible) (No4) | 1.0522e-06 prot_Q9Y5B8 [extracellular] + pmet_HMR_4670_REV [cytosol] => ADP [cytosol] + dCTP [cytosol] | several | - | NME7 | -
(reversible) (No5) | 1.0522e-06 prot_O75414 [extracellular] + pmet_HMR_4670_REV [cytosol] => ADP [cytosol] + dCTP [cytosol] | several | - | NME6 | -
(reversible) (No6) | 1.0522e-06 prot_P15531 [extracellular] + pmet_HMR_4670_REV [cytosol] => ADP [cytosol] + dCTP [cytosol] | several | - | NME1 | -
(reversible) (No7) | 1.0522e-06 prot_P22392 [extracellular] + pmet_HMR_4670_REV [cytosol] => ADP [cytosol] + dCTP [cytosol] | several | - | NME2 | -
(arm) | deoxycytidine + H2O => pmet_HMR_4514 | cytosol | - | AICDA or CDA | -
(No1) | pmet_HMR_4514 [cytosol] + 2.8935e-07 prot_Q9GZX7 [extracellular] => deoxyuridine [cytosol] + NH3 [cytosol] | several | - | AICDA | -
(No1) | deoxyuridine [cytosol] + dGTP [cytosol] + 5.2411e-05 prot_P04183 [extracellular] => dGDP [cytosol] + dUMP [cytosol] + H+ [cytosol] | several | - | TK1 | -
(arm) | dUMP + H2O => pmet_HMR_4642 | cytosol | - | NT5C or NT5M | -
(No1) | 2.8607e-07 prot_Q8TCD5 [extracellular] + pmet_HMR_4642 [cytosol] => deoxyuridine [cytosol] + Pi [cytosol] | several | - | NT5C | -
(No2) | 2.8607e-07 prot_Q9NPB1 [extracellular] + pmet_HMR_4642 [cytosol] => deoxyuridine [cytosol] + Pi [cytosol] | several | - | NT5M | -
(No1) | 5,10-methylene-THF [cytosol] + dUMP [cytosol] + 5.787e-06 prot_P04818 [extracellular] => dihydrofolate [cytosol] + dTMP [cytosol] | several | - | TYMS | -
(reversible) (No1) | dihydrofolate [cytosol] + dTMP [cytosol] + 5.787e-06 prot_P04818 [extracellular] => 5,10-methylene-THF [cytosol] + dUMP [cytosol] | several | - | TYMS | -
(arm) | dTMP + H2O => pmet_HMR_4056 | cytosol | - | ACP3 or NT5C2 or NT5C1A or NT5C3A or NT5C or NT5E or NT5C3B or RBAK or NT5C1B or NT5M | -
(No1) | 9.6117e-07 prot_P15309 [extracellular] + pmet_HMR_4056 [cytosol] => Pi [cytosol] + thymidine [cytosol] | several | - | ACP3 | -
(reversible) (arm) | Pi + thymidine => pmet_HMR_4485_REV | cytosol | - | TYMP or PNP | -
(reversible) (No1) | 3.3875e-05 prot_P19971 [extracellular] + pmet_HMR_4485_REV [cytosol] => 2-deoxy-D-ribose-1-phosphate [cytosol] + thymine [cytosol] | several | - | TYMP | -
(arm) | 2-deoxy-D-ribose-1-phosphate + thymine => pmet_HMR_4485 | cytosol | - | TYMP or PNP | -
(No1) | 3.3875e-05 prot_P19971 [extracellular] + pmet_HMR_4485 [cytosol] => Pi [cytosol] + thymidine [cytosol] | several | - | TYMP | -
(No2) | 2.5253e-06 prot_P00491 [extracellular] + pmet_HMR_4485 [cytosol] => Pi [cytosol] + thymidine [cytosol] | several | - | PNP | -
(No1) | H+ [cytosol] + NADH [cytosol] + thymine [cytosol] + 0.00024958 prot_Q12882 [extracellular] => dihydrothymine [cytosol] + NAD+ [cytosol] | several | - | DPYD | -
(No1) | dihydrothymine [cytosol] + H2O [cytosol] + 6.1728e-07 prot_Q14117 [extracellular] => 3-ureidoisobutyrate [cytosol] + H+ [cytosol] | several | - | DPYS | -
(No1) | 3-ureidoisobutyrate [cytosol] + H+ [cytosol] + H2O [cytosol] + 0.0013694 prot_Q9UBR1 [extracellular] => CO2 [cytosol] + D-3-amino-isobutanoate [cytosol] + NH3 [cytosol] | several | - | UPB1 | -
Beta-Ureidopropionase (D-3-Amino-Isobutanoate Forming) (No1) | 3-ureidoisobutyrate [cytosol] + 2 H+ [cytosol] + H2O [cytosol] + 0.0013694 prot_Q9UBR1 [extracellular] => CO2 [cytosol] + D-3-amino-isobutanoate [cytosol] + NH4+ [cytosol] | several | - | UPB1 | -
(No1) | H+ [cytosol] + NADPH [cytosol] + thymine [cytosol] + 0.00024958 prot_Q12882 [extracellular] => dihydrothymine [cytosol] + NADP+ [cytosol] | several | - | DPYD | -
(reversible) (No2) | 2.5253e-06 prot_P00491 [extracellular] + pmet_HMR_4485_REV [cytosol] => 2-deoxy-D-ribose-1-phosphate [cytosol] + thymine [cytosol] | several | - | PNP | -
(No2) | 9.6117e-07 prot_P49902 [extracellular] + pmet_HMR_4056 [cytosol] => Pi [cytosol] + thymidine [cytosol] | several | - | NT5C2 | -
(No3) | 9.6117e-07 prot_Q9BXI3 [extracellular] + pmet_HMR_4056 [cytosol] => Pi [cytosol] + thymidine [cytosol] | several | - | NT5C1A | -
(No4) | 9.6117e-07 prot_Q9H0P0 [extracellular] + pmet_HMR_4056 [cytosol] => Pi [cytosol] + thymidine [cytosol] | several | - | NT5C3A | -
(No5) | 4.5687e-05 prot_Q8TCD5 [extracellular] + pmet_HMR_4056 [cytosol] => Pi [cytosol] + thymidine [cytosol] | several | - | NT5C | -
(No6) | 9.6117e-07 prot_P21589 [extracellular] + pmet_HMR_4056 [cytosol] => Pi [cytosol] + thymidine [cytosol] | several | - | NT5E | -
(No7) | 9.6117e-07 prot_Q969T7 [extracellular] + pmet_HMR_4056 [cytosol] => Pi [cytosol] + thymidine [cytosol] | several | - | NT5C3B | -
(No8) | 9.6117e-07 prot_Q9NYW8 [extracellular] + pmet_HMR_4056 [cytosol] => Pi [cytosol] + thymidine [cytosol] | several | - | RBAK | -
(No9) | 9.6117e-07 prot_Q96P26 [extracellular] + pmet_HMR_4056 [cytosol] => Pi [cytosol] + thymidine [cytosol] | several | - | NT5C1B | -
(No10) | 4.5687e-05 prot_Q9NPB1 [extracellular] + pmet_HMR_4056 [cytosol] => Pi [cytosol] + thymidine [cytosol] | several | - | NT5M | -
(reversible) (No1) | ATP [cytosol] + dTMP [cytosol] + 9.2593e-05 prot_P23919 [extracellular] => ADP [cytosol] + dTDP [cytosol] | several | - | DTYMK | -
(No1) | ADP [cytosol] + dTDP [cytosol] + 5.787e-05 prot_P23919 [extracellular] => ATP [cytosol] + dTMP [cytosol] | several | - | DTYMK | -
(arm) | dTDP + H+ + PEP => pmet_HMR_6627 | cytosol | - | PKM or PKLR | -
(No1) | 2.3501e-07 prot_P14618 [extracellular] + pmet_HMR_6627 [cytosol] => dTTP [cytosol] + pyruvate [cytosol] | several | - | PKM | -
(arm) | dADP + dTTP => pmet_HMR_6614 | cytosol | - | NME1-NME2 or NME3 or NME4 or NME5 or NME7 or NME6 or NME1 or NME2 | -
(No1) | 1.9841e-07 prot_Q13232 [extracellular] + pmet_HMR_6614 [cytosol] => dATP [cytosol] + dTDP [cytosol] | several | - | NME3 | -
(reversible) (arm) | dATP + dTDP => pmet_HMR_6614_REV | cytosol | - | NME1-NME2 or NME3 or NME4 or NME5 or NME7 or NME6 or NME1 or NME2 | -
(reversible) (No1) | 2.0886e-05 prot_Q13232 [extracellular] + pmet_HMR_6614_REV [cytosol] => dADP [cytosol] + dTTP [cytosol] | several | - | NME3 | -
(arm) | ADP + dTTP => pmet_HMR_4635 | cytosol | - | NME1-NME2 or NME3 or NME4 or NME5 or NME7 or NME6 or NME1 or NME2 | -
(No1) | 1.9841e-07 prot_Q13232 [extracellular] + pmet_HMR_4635 [cytosol] => ATP [cytosol] + dTDP [cytosol] | several | - | NME3 | -
(reversible) (arm) | ATP + dTDP => pmet_HMR_4635_REV | cytosol | - | NME1-NME2 or NME3 or NME4 or NME5 or NME7 or NME6 or NME1 or NME2 | -
(reversible) (No1) | 2.0886e-05 prot_Q13232 [extracellular] + pmet_HMR_4635_REV [cytosol] => ADP [cytosol] + dTTP [cytosol] | several | - | NME3 | -
(reversible) (arm) | dTTP + pyruvate => pmet_HMR_6627_REV | cytosol | - | PKM or PKLR | -
(reversible) (No1) | 2.3501e-07 prot_P14618 [extracellular] + pmet_HMR_6627_REV [cytosol] => dTDP [cytosol] + H+ [cytosol] + PEP [cytosol] | several | - | PKM | -
(arm) | H+ + PEP + UDP => pmet_HMR_4210 | cytosol | - | PKM or PKLR | -
(No1) | 2.3501e-07 prot_P14618 [extracellular] + pmet_HMR_4210 [cytosol] => pyruvate [cytosol] + UTP [cytosol] | several | - | PKM | -
(No2) | 2.3501e-07 prot_P30613 [extracellular] + pmet_HMR_4210 [cytosol] => pyruvate [cytosol] + UTP [cytosol] | several | - | PKLR | -
(reversible) (No2) | 2.3501e-07 prot_P30613 [extracellular] + pmet_HMR_6627_REV [cytosol] => dTDP [cytosol] + H+ [cytosol] + PEP [cytosol] | several | - | PKLR | -
(reversible) (No2) | 2.0886e-05 prot_O00746 [extracellular] + pmet_HMR_4635_REV [cytosol] => ADP [cytosol] + dTTP [cytosol] | several | - | NME4 | -
(reversible) (No3) | 2.0886e-05 prot_P56597 [extracellular] + pmet_HMR_4635_REV [cytosol] => ADP [cytosol] + dTTP [cytosol] | several | - | NME5 | -
(reversible) (No4) | 2.0886e-05 prot_Q9Y5B8 [extracellular] + pmet_HMR_4635_REV [cytosol] => ADP [cytosol] + dTTP [cytosol] | several | - | NME7 | -
(reversible) (No5) | 2.0886e-05 prot_O75414 [extracellular] + pmet_HMR_4635_REV [cytosol] => ADP [cytosol] + dTTP [cytosol] | several | - | NME6 | -
(reversible) (No6) | 2.0886e-05 prot_P15531 [extracellular] + pmet_HMR_4635_REV [cytosol] => ADP [cytosol] + dTTP [cytosol] | several | - | NME1 | -
(reversible) (No7) | 2.0886e-05 prot_P22392 [extracellular] + pmet_HMR_4635_REV [cytosol] => ADP [cytosol] + dTTP [cytosol] | several | - | NME2 | -
(No2) | 1.9841e-07 prot_O00746 [extracellular] + pmet_HMR_4635 [cytosol] => ATP [cytosol] + dTDP [cytosol] | several | - | NME4 | -
(No3) | 1.9841e-07 prot_P56597 [extracellular] + pmet_HMR_4635 [cytosol] => ATP [cytosol] + dTDP [cytosol] | several | - | NME5 | -
(No4) | 1.9841e-07 prot_Q9Y5B8 [extracellular] + pmet_HMR_4635 [cytosol] => ATP [cytosol] + dTDP [cytosol] | several | - | NME7 | -
(No5) | 1.9841e-07 prot_O75414 [extracellular] + pmet_HMR_4635 [cytosol] => ATP [cytosol] + dTDP [cytosol] | several | - | NME6 | -
(No6) | 1.9841e-07 prot_P15531 [extracellular] + pmet_HMR_4635 [cytosol] => ATP [cytosol] + dTDP [cytosol] | several | - | NME1 | -
(No7) | 1.9841e-07 prot_P22392 [extracellular] + pmet_HMR_4635 [cytosol] => ATP [cytosol] + dTDP [cytosol] | several | - | NME2 | -
(reversible) (No2) | 2.0886e-05 prot_O00746 [extracellular] + pmet_HMR_6614_REV [cytosol] => dADP [cytosol] + dTTP [cytosol] | several | - | NME4 | -
(reversible) (No3) | 2.0886e-05 prot_P56597 [extracellular] + pmet_HMR_6614_REV [cytosol] => dADP [cytosol] + dTTP [cytosol] | several | - | NME5 | -
(reversible) (No4) | 2.0886e-05 prot_Q9Y5B8 [extracellular] + pmet_HMR_6614_REV [cytosol] => dADP [cytosol] + dTTP [cytosol] | several | - | NME7 | -
(reversible) (No5) | 2.0886e-05 prot_O75414 [extracellular] + pmet_HMR_6614_REV [cytosol] => dADP [cytosol] + dTTP [cytosol] | several | - | NME6 | -
(reversible) (No6) | 2.0886e-05 prot_P15531 [extracellular] + pmet_HMR_6614_REV [cytosol] => dADP [cytosol] + dTTP [cytosol] | several | - | NME1 | -
(reversible) (No7) | 2.0886e-05 prot_P22392 [extracellular] + pmet_HMR_6614_REV [cytosol] => dADP [cytosol] + dTTP [cytosol] | several | - | NME2 | -
(No2) | 1.9841e-07 prot_O00746 [extracellular] + pmet_HMR_6614 [cytosol] => dATP [cytosol] + dTDP [cytosol] | several | - | NME4 | -
(No3) | 1.9841e-07 prot_P56597 [extracellular] + pmet_HMR_6614 [cytosol] => dATP [cytosol] + dTDP [cytosol] | several | - | NME5 | -
(No4) | 1.9841e-07 prot_Q9Y5B8 [extracellular] + pmet_HMR_6614 [cytosol] => dATP [cytosol] + dTDP [cytosol] | several | - | NME7 | -
(No5) | 1.9841e-07 prot_O75414 [extracellular] + pmet_HMR_6614 [cytosol] => dATP [cytosol] + dTDP [cytosol] | several | - | NME6 | -
(No6) | 1.9841e-07 prot_P15531 [extracellular] + pmet_HMR_6614 [cytosol] => dATP [cytosol] + dTDP [cytosol] | several | - | NME1 | -
(No7) | 1.9841e-07 prot_P22392 [extracellular] + pmet_HMR_6614 [cytosol] => dATP [cytosol] + dTDP [cytosol] | several | - | NME2 | -
(No2) | 2.3501e-07 prot_P30613 [extracellular] + pmet_HMR_6627 [cytosol] => dTTP [cytosol] + pyruvate [cytosol] | several | - | PKLR | -
(No2) | pmet_HMR_4514 [cytosol] + 3.7639e-07 prot_P32320 [extracellular] => deoxyuridine [cytosol] + NH3 [cytosol] | several | - | CDA | -
(No2) | 9.6117e-07 prot_P49902 [extracellular] + pmet_HMR_4510 [cytosol] => deoxycytidine [cytosol] + Pi [cytosol] | several | - | NT5C2 | -
(No3) | 9.6117e-07 prot_Q9BXI3 [extracellular] + pmet_HMR_4510 [cytosol] => deoxycytidine [cytosol] + Pi [cytosol] | several | - | NT5C1A | -
(No4) | 9.6117e-07 prot_Q9H0P0 [extracellular] + pmet_HMR_4510 [cytosol] => deoxycytidine [cytosol] + Pi [cytosol] | several | - | NT5C3A | -
(No5) | 2.8607e-07 prot_Q8TCD5 [extracellular] + pmet_HMR_4510 [cytosol] => deoxycytidine [cytosol] + Pi [cytosol] | several | - | NT5C | -
(No6) | 9.6117e-07 prot_P21589 [extracellular] + pmet_HMR_4510 [cytosol] => deoxycytidine [cytosol] + Pi [cytosol] | several | - | NT5E | -
(No7) | 9.6117e-07 prot_Q969T7 [extracellular] + pmet_HMR_4510 [cytosol] => deoxycytidine [cytosol] + Pi [cytosol] | several | - | NT5C3B | -
(No8) | 2.8607e-07 prot_Q9NYW8 [extracellular] + pmet_HMR_4510 [cytosol] => deoxycytidine [cytosol] + Pi [cytosol] | several | - | RBAK | -
(No9) | 9.6117e-07 prot_Q96P26 [extracellular] + pmet_HMR_4510 [cytosol] => deoxycytidine [cytosol] + Pi [cytosol] | several | - | NT5C1B | -
(No10) | 2.8607e-07 prot_Q9NPB1 [extracellular] + pmet_HMR_4510 [cytosol] => deoxycytidine [cytosol] + Pi [cytosol] | several | - | NT5M | -
(No2) | 1.9841e-07 prot_O00746 [extracellular] + pmet_HMR_4670 [cytosol] => ATP [cytosol] + dCDP [cytosol] | several | - | NME4 | -
(No3) | 1.9841e-07 prot_P56597 [extracellular] + pmet_HMR_4670 [cytosol] => ATP [cytosol] + dCDP [cytosol] | several | - | NME5 | -
(No4) | 1.9841e-07 prot_Q9Y5B8 [extracellular] + pmet_HMR_4670 [cytosol] => ATP [cytosol] + dCDP [cytosol] | several | - | NME7 | -
(No5) | 1.9841e-07 prot_O75414 [extracellular] + pmet_HMR_4670 [cytosol] => ATP [cytosol] + dCDP [cytosol] | several | - | NME6 | -
(No6) | 1.9841e-07 prot_P15531 [extracellular] + pmet_HMR_4670 [cytosol] => ATP [cytosol] + dCDP [cytosol] | several | - | NME1 | -
(No7) | 1.9841e-07 prot_P22392 [extracellular] + pmet_HMR_4670 [cytosol] => ATP [cytosol] + dCDP [cytosol] | several | - | NME2 | -
(arm) | dADP + dTTP => pmet_HMR_6615 | mitochondria | - | NME1-NME2 or NME3 or NME4 or NME5 or NME7 or NME6 or NME1 or NME2 | -
(No1) | 1.9841e-07 prot_Q13232 [extracellular] + pmet_HMR_6615 [mitochondria] => dATP [mitochondria] + dTDP [mitochondria] | several | - | NME3 | -
(reversible) (arm) | dATP + dTDP => pmet_HMR_6615_REV | mitochondria | - | NME1-NME2 or NME3 or NME4 or NME5 or NME7 or NME6 or NME1 or NME2 | -
(reversible) (No1) | 2.0886e-05 prot_Q13232 [extracellular] + pmet_HMR_6615_REV [mitochondria] => dADP [mitochondria] + dTTP [mitochondria] | several | - | NME3 | -
(No1) | dADP [mitochondria] + dTDP [mitochondria] + 5.787e-05 prot_P23919 [extracellular] => dATP [mitochondria] + dTMP [mitochondria] | several | - | DTYMK | -
(reversible) (No1) | dATP [mitochondria] + dTMP [mitochondria] + 9.2593e-05 prot_P23919 [extracellular] => dADP [mitochondria] + dTDP [mitochondria] | several | - | DTYMK | -
(arm) | dTMP + H2O => pmet_HMR_4484 | mitochondria | - | ACP3 or NT5C2 or NT5C1A or NT5C3A or NT5C or NT5E or NT5C3B or RBAK or NT5C1B or NT5M | -
(No1) | 9.6117e-07 prot_P15309 [extracellular] + pmet_HMR_4484 [mitochondria] => Pi [mitochondria] + thymidine [mitochondria] | several | - | ACP3 | -
(No2) | 9.6117e-07 prot_P49902 [extracellular] + pmet_HMR_4484 [mitochondria] => Pi [mitochondria] + thymidine [mitochondria] | several | - | NT5C2 | -
(No3) | 9.6117e-07 prot_Q9BXI3 [extracellular] + pmet_HMR_4484 [mitochondria] => Pi [mitochondria] + thymidine [mitochondria] | several | - | NT5C1A | -
(No4) | 9.6117e-07 prot_Q9H0P0 [extracellular] + pmet_HMR_4484 [mitochondria] => Pi [mitochondria] + thymidine [mitochondria] | several | - | NT5C3A | -
(No5) | 4.5687e-05 prot_Q8TCD5 [extracellular] + pmet_HMR_4484 [mitochondria] => Pi [mitochondria] + thymidine [mitochondria] | several | - | NT5C | -
(No6) | 9.6117e-07 prot_P21589 [extracellular] + pmet_HMR_4484 [mitochondria] => Pi [mitochondria] + thymidine [mitochondria] | several | - | NT5E | -
(No7) | 9.6117e-07 prot_Q969T7 [extracellular] + pmet_HMR_4484 [mitochondria] => Pi [mitochondria] + thymidine [mitochondria] | several | - | NT5C3B | -
(No8) | 9.6117e-07 prot_Q9NYW8 [extracellular] + pmet_HMR_4484 [mitochondria] => Pi [mitochondria] + thymidine [mitochondria] | several | - | RBAK | -
(No9) | 9.6117e-07 prot_Q96P26 [extracellular] + pmet_HMR_4484 [mitochondria] => Pi [mitochondria] + thymidine [mitochondria] | several | - | NT5C1B | -
(No10) | 4.5687e-05 prot_Q9NPB1 [extracellular] + pmet_HMR_4484 [mitochondria] => Pi [mitochondria] + thymidine [mitochondria] | several | - | NT5M | -
DTMP Kinase in Mitochondria (No1) | ATP [mitochondria] + dTMP [mitochondria] + 9.2593e-05 prot_P23919 [extracellular] => ADP [mitochondria] + dTDP [mitochondria] | several | - | DTYMK | -
(reversible) (No2) | 2.0886e-05 prot_O00746 [extracellular] + pmet_HMR_6615_REV [mitochondria] => dADP [mitochondria] + dTTP [mitochondria] | several | - | NME4 | -
(reversible) (No3) | 2.0886e-05 prot_P56597 [extracellular] + pmet_HMR_6615_REV [mitochondria] => dADP [mitochondria] + dTTP [mitochondria] | several | - | NME5 | -
(reversible) (No4) | 2.0886e-05 prot_Q9Y5B8 [extracellular] + pmet_HMR_6615_REV [mitochondria] => dADP [mitochondria] + dTTP [mitochondria] | several | - | NME7 | -
(reversible) (No5) | 2.0886e-05 prot_O75414 [extracellular] + pmet_HMR_6615_REV [mitochondria] => dADP [mitochondria] + dTTP [mitochondria] | several | - | NME6 | -
(reversible) (No6) | 2.0886e-05 prot_P15531 [extracellular] + pmet_HMR_6615_REV [mitochondria] => dADP [mitochondria] + dTTP [mitochondria] | several | - | NME1 | -
(reversible) (No7) | 2.0886e-05 prot_P22392 [extracellular] + pmet_HMR_6615_REV [mitochondria] => dADP [mitochondria] + dTTP [mitochondria] | several | - | NME2 | -
(No2) | 1.9841e-07 prot_O00746 [extracellular] + pmet_HMR_6615 [mitochondria] => dATP [mitochondria] + dTDP [mitochondria] | several | - | NME4 | -
(No3) | 1.9841e-07 prot_P56597 [extracellular] + pmet_HMR_6615 [mitochondria] => dATP [mitochondria] + dTDP [mitochondria] | several | - | NME5 | -
(No4) | 1.9841e-07 prot_Q9Y5B8 [extracellular] + pmet_HMR_6615 [mitochondria] => dATP [mitochondria] + dTDP [mitochondria] | several | - | NME7 | -
(No5) | 1.9841e-07 prot_O75414 [extracellular] + pmet_HMR_6615 [mitochondria] => dATP [mitochondria] + dTDP [mitochondria] | several | - | NME6 | -
(No6) | 1.9841e-07 prot_P15531 [extracellular] + pmet_HMR_6615 [mitochondria] => dATP [mitochondria] + dTDP [mitochondria] | several | - | NME1 | -
(No7) | 1.9841e-07 prot_P22392 [extracellular] + pmet_HMR_6615 [mitochondria] => dATP [mitochondria] + dTDP [mitochondria] | several | - | NME2 | -
(arm) | dADP + dTTP => pmet_HMR_6616 | nucleus | - | NME1-NME2 or NME3 or NME4 or NME5 or NME7 or NME6 or NME1 or NME2 | -
(No1) | 1.9841e-07 prot_Q13232 [extracellular] + pmet_HMR_6616 [nucleus] => dATP [nucleus] + dTDP [nucleus] | several | - | NME3 | -
(reversible) (arm) | dATP + dTDP => pmet_HMR_6616_REV | nucleus | - | NME1-NME2 or NME3 or NME4 or NME5 or NME7 or NME6 or NME1 or NME2 | -
(reversible) (No1) | 2.0886e-05 prot_Q13232 [extracellular] + pmet_HMR_6616_REV [nucleus] => dADP [nucleus] + dTTP [nucleus] | several | - | NME3 | -
(reversible) (No2) | 2.0886e-05 prot_O00746 [extracellular] + pmet_HMR_6616_REV [nucleus] => dADP [nucleus] + dTTP [nucleus] | several | - | NME4 | -
(reversible) (No3) | 2.0886e-05 prot_P56597 [extracellular] + pmet_HMR_6616_REV [nucleus] => dADP [nucleus] + dTTP [nucleus] | several | - | NME5 | -
(reversible) (No4) | 2.0886e-05 prot_Q9Y5B8 [extracellular] + pmet_HMR_6616_REV [nucleus] => dADP [nucleus] + dTTP [nucleus] | several | - | NME7 | -
(reversible) (No5) | 2.0886e-05 prot_O75414 [extracellular] + pmet_HMR_6616_REV [nucleus] => dADP [nucleus] + dTTP [nucleus] | several | - | NME6 | -
(reversible) (No6) | 2.0886e-05 prot_P15531 [extracellular] + pmet_HMR_6616_REV [nucleus] => dADP [nucleus] + dTTP [nucleus] | several | - | NME1 | -
(reversible) (No7) | 2.0886e-05 prot_P22392 [extracellular] + pmet_HMR_6616_REV [nucleus] => dADP [nucleus] + dTTP [nucleus] | several | - | NME2 | -
(No2) | 1.9841e-07 prot_O00746 [extracellular] + pmet_HMR_6616 [nucleus] => dATP [nucleus] + dTDP [nucleus] | several | - | NME4 | -
(No3) | 1.9841e-07 prot_P56597 [extracellular] + pmet_HMR_6616 [nucleus] => dATP [nucleus] + dTDP [nucleus] | several | - | NME5 | -
(No4) | 1.9841e-07 prot_Q9Y5B8 [extracellular] + pmet_HMR_6616 [nucleus] => dATP [nucleus] + dTDP [nucleus] | several | - | NME7 | -
(No5) | 1.9841e-07 prot_O75414 [extracellular] + pmet_HMR_6616 [nucleus] => dATP [nucleus] + dTDP [nucleus] | several | - | NME6 | -
(No6) | 1.9841e-07 prot_P15531 [extracellular] + pmet_HMR_6616 [nucleus] => dATP [nucleus] + dTDP [nucleus] | several | - | NME1 | -
(No7) | 1.9841e-07 prot_P22392 [extracellular] + pmet_HMR_6616 [nucleus] => dATP [nucleus] + dTDP [nucleus] | several | - | NME2 | -
(No1) | 2-methyl-3-oxopropanoate [mitochondria] + alanine [mitochondria] + 6.1728e-06 prot_Q9BYV1 [extracellular] => D-3-amino-isobutanoate [mitochondria] + pyruvate [mitochondria] | several | - | AGXT2 | -
(reversible) (No1) | D-3-amino-isobutanoate [mitochondria] + pyruvate [mitochondria] + 0.0007716 prot_Q9BYV1 [extracellular] => 2-methyl-3-oxopropanoate [mitochondria] + alanine [mitochondria] | several | - | AGXT2 | -
2-Deoxyguanosine 5-Triphosphate Pyrophosphohydrolase (No1) | H2O + dGTP + 4.2735e-07 prot_Q9BY32 => H+ + PPi + dGMP | extracellular | - | ITPA | -
2-Deoxyguanosine 5-Triphosphate Pyrophosphohydrolase (reversible) (No1) | H+ + PPi + dGMP + 4.2735e-07 prot_Q9BY32 => H2O + dGTP | extracellular | - | ITPA | -
DTDP Diphosphohydrolase (arm) | H2O + dTDP => pmet_r0494 | extracellular | - | ENTPD1 or ENTPD3 or ENTPD8 | -
DTDP Diphosphohydrolase (No1) | 2.0949e-07 prot_P49961 + pmet_r0494 => H+ + Pi + dTMP | extracellular | - | ENTPD1 | -
DTDP Diphosphohydrolase (reversible) (arm) | H+ + Pi + dTMP => pmet_r0494_REV | extracellular | - | ENTPD1 or ENTPD3 or ENTPD8 | -
DTDP Diphosphohydrolase (reversible) (No1) | 2.0949e-07 prot_P49961 + pmet_r0494_REV => H2O + dTDP | extracellular | - | ENTPD1 | -
DTTP Nucleotidohydrolase (reversible) (arm) | H+ + Pi + dTDP => pmet_r0497_REV | extracellular | - | ENTPD1 or ENTPD3 or ENTPD8 | -
DTTP Nucleotidohydrolase (reversible) (No1) | 2.0949e-07 prot_P49961 + pmet_r0497_REV => H2O + dTTP | extracellular | - | ENTPD1 | -
DTTP Nucleotidohydrolase (arm) | H2O + dTTP => pmet_r0497 | extracellular | - | ENTPD1 or ENTPD3 or ENTPD8 | -
DTTP Nucleotidohydrolase (No1) | 9.7775e-08 prot_P49961 + pmet_r0497 => H+ + Pi + dTDP | extracellular | - | ENTPD1 | -
DTTP Nucleotidohydrolase (No2) | 9.7775e-08 prot_O75355 + pmet_r0497 => H+ + Pi + dTDP | extracellular | - | ENTPD3 | -
DTTP Nucleotidohydrolase (No3) | 9.7775e-08 prot_Q5MY95 + pmet_r0497 => H+ + Pi + dTDP | extracellular | - | ENTPD8 | -
DTTP Nucleotidohydrolase (reversible) (No2) | 2.0949e-07 prot_O75355 + pmet_r0497_REV => H2O + dTTP | extracellular | - | ENTPD3 | -
DTTP Nucleotidohydrolase (reversible) (No3) | 2.0949e-07 prot_Q5MY95 + pmet_r0497_REV => H2O + dTTP | extracellular | - | ENTPD8 | -
DTDP Diphosphohydrolase (reversible) (No2) | 2.0949e-07 prot_O75355 + pmet_r0494_REV => H2O + dTDP | extracellular | - | ENTPD3 | -
DTDP Diphosphohydrolase (reversible) (No3) | 2.0949e-07 prot_Q5MY95 + pmet_r0494_REV => H2O + dTDP | extracellular | - | ENTPD8 | -
DTDP Diphosphohydrolase (No2) | 2.0949e-07 prot_O75355 + pmet_r0494 => H+ + Pi + dTMP | extracellular | - | ENTPD3 | -
DTDP Diphosphohydrolase (No3) | 2.0949e-07 prot_Q5MY95 + pmet_r0494 => H+ + Pi + dTMP | extracellular | - | ENTPD8 | -